One subsystem of NausubeliERTm6 (maureencarey/paradigm), a genome-scale metabolic model of an organism or community that the file does not name: 81 reactions and 5 genes.
The model file names no subsystems; reactions are grouped by the subsystem or pathway that their identifiers have in BiGG, VMH, KEGG or MetaCyc, so a group may be only a fragment of its pathway.

- Glycerol + NADP+ → Dihydroxyacetone + H+ + NADPH in the cytosol. Glycerol dehydrogenase  NADP dependent (EC 1.1.1.156), encoded by NESG_00071-t26_1-p1.
- ATP + CoA + Octadecenoate (n-C18:1) → AMP + (11Z)-octadecenoyl-coa + Diphosphate in the cytosol. Long-chain acyl-CoA synthetase (18:1(11Z)), encoded by NESG_01649-t26_1-p1.
- 1-octadec-11-enoyl-sn-glycerol 3-phosphate + (11Z)-octadecenoyl-coa → CoA + 1-(11Z)-octadecenoyl,2-(11Z)-octadecenoyl-sn-glycerol 3-phosphate in the cytosol. 1-octadec-11-enoyl-sn-glycerol 3-phosphate O-acyltransferase ((11Z)-C18:1) (CoA substrate), encoded by NESG_00868-t26_1-p1.
- 1,2-Diacyl-sn-glycerol (1,2-di-(9Z)-octadecenoyl, 18:1(9Z)/18:1(9Z)) + 1-(11Z)-octadecenoyl,2-(11Z)-octadecenoyl-sn-glycerol 3-phosphate → 1-octadec-11-enoyl-sn-glycerol 3-phosphate + Triacylglycerol (18:1(9Z)/18:1(9Z)/18:1(11Z)) in the cytosol. Phospholipid: diacylglycerol acyltransferase (18:1(11Z)), encoded by NESG_01442-t26_1-p1.
- 1-octadec-11-enoyl-sn-glycerol 3-phosphate + Palmitoyl-CoA (n-C16:0CoA) → CoA + 1-(11Z)-octadecenoyl,2-hexadecanoyl-sn-glycerol 3-phosphate in the cytosol. 1-octadec-11-enoyl-sn-glycerol 3-phosphate O-acyltransferase (n-C16:0) (CoA substrate), encoded by NESG_00868-t26_1-p1.
- 1,2-Diacyl-sn-glycerol (1-hexadecanoyl,2-(9Z)-octadecenoyl, 16:0/18:1(9Z)) + 1-(11Z)-octadecenoyl,2-hexadecanoyl-sn-glycerol 3-phosphate → 1-octadec-11-enoyl-sn-glycerol 3-phosphate + Triacylglycerol (16:0/18:1(9Z)/16:0) in the cytosol. Phospholipid: diacylglycerol acyltransferase (16:0), encoded by NESG_01442-t26_1-p1.
- 1-octadec-11-enoyl-sn-glycerol 3-phosphate + (9Z)-octadecenoyl-coa → CoA + 1-(11Z)-octadecenoyl,2-(9Z)-octadecenoyl-sn-glycerol 3-phosphate in the cytosol. 1-octadec-11-enoyl-sn-glycerol 3-phosphate O-acyltransferase ((9Z)-C18:1) (CoA substrate), encoded by NESG_00868-t26_1-p1.
- 1,2-Diacyl-sn-glycerol (1-hexadecanoyl,2-(9Z)-octadecenoyl, 16:0/18:1(9Z)) + 1-(11Z)-octadecenoyl,2-(9Z)-octadecenoyl-sn-glycerol 3-phosphate → 1-octadec-11-enoyl-sn-glycerol 3-phosphate + Triacylglycerol (16:0/18:1(9Z)/18:1(9Z)) in the cytosol. Phospholipid: diacylglycerol acyltransferase (18:1(9Z)), encoded by NESG_01442-t26_1-p1.
- 1,2-Diacyl-sn-glycerol (1-octadecanoyl,2-(9Z)-octadecenoyl, 18:0/18:1(9Z)) + 1-(11Z)-octadecenoyl,2-(9Z)-octadecenoyl-sn-glycerol 3-phosphate → 1-octadec-11-enoyl-sn-glycerol 3-phosphate + Triacylglycerol (18:0/18:1(9Z)/18:1(9Z)) in the cytosol. Phospholipid: diacylglycerol acyltransferase (18:1(9Z)), encoded by NESG_01442-t26_1-p1.
- 1,2-Diacyl-sn-glycerol (1-(11Z)-octadecenoyl,2-(9Z)-octadecenoyl, 18:1(11Z)/18:1(9Z)) + 1-(11Z)-octadecenoyl,2-(9Z)-octadecenoyl-sn-glycerol 3-phosphate → 1-octadec-11-enoyl-sn-glycerol 3-phosphate + Triacylglycerol (18:1(11Z)/18:1(9Z)/18:1(9Z)) in the cytosol. Phospholipid: diacylglycerol acyltransferase (18:1(9Z)), encoded by NESG_01442-t26_1-p1.
- 1,2-Diacyl-sn-glycerol (1,2-di-(9Z)-octadecenoyl, 18:1(9Z)/18:1(9Z)) + 1-(11Z)-octadecenoyl,2-(9Z)-octadecenoyl-sn-glycerol 3-phosphate → 1-octadec-11-enoyl-sn-glycerol 3-phosphate + Triacylglycerol (18:1(9Z)/18:1(9Z)/18:1(9Z)) in the cytosol. Phospholipid: diacylglycerol acyltransferase (18:1(9Z)), encoded by NESG_01442-t26_1-p1.
- 1,2-Diacyl-sn-glycerol (1-hexadecanoyl,2-(11Z)-octadecenoyl, 16:0/18:1(11Z)) + 1-(11Z)-octadecenoyl,2-(9Z)-octadecenoyl-sn-glycerol 3-phosphate → 1-octadec-11-enoyl-sn-glycerol 3-phosphate + Triacylglycerol (16:0/18:1(11Z)/18:1(9Z)) in the cytosol. Phospholipid: diacylglycerol acyltransferase (18:1(9Z)), encoded by NESG_01442-t26_1-p1.
- 1,2-Diacyl-sn-glycerol (1,2-di-(11Z)-octadecenoyl, 18:1(11Z)/18:1(11Z)) + 1-(11Z)-octadecenoyl,2-(9Z)-octadecenoyl-sn-glycerol 3-phosphate → 1-octadec-11-enoyl-sn-glycerol 3-phosphate + Triacylglycerol (18:1(11Z)/18:1(11Z)/18:1(9Z)) in the cytosol. Phospholipid: diacylglycerol acyltransferase (18:1(9Z)), encoded by NESG_01442-t26_1-p1.
- 1,2-Diacyl-sn-glycerol (1-(9Z)-octadecenoyl,2-(11Z)-octadecenoyl, 18:1(9Z)/18:1(11Z)) + 1-(11Z)-octadecenoyl,2-(9Z)-octadecenoyl-sn-glycerol 3-phosphate → 1-octadec-11-enoyl-sn-glycerol 3-phosphate + Triacylglycerol (18:1(9Z)/18:1(11Z)/18:1(9Z)) in the cytosol. Phospholipid: diacylglycerol acyltransferase (18:1(9Z)), encoded by NESG_01442-t26_1-p1.
- 1,2-Diacyl-sn-glycerol (1-(11Z)-octadecenoyl,2-(9Z)-octadecenoyl, 18:1(11Z)/18:1(9Z)) + 1-(11Z)-octadecenoyl,2-hexadecanoyl-sn-glycerol 3-phosphate → 1-octadec-11-enoyl-sn-glycerol 3-phosphate + Triacylglycerol (18:1(11Z)/18:1(9Z)/16:0) in the cytosol. Phospholipid: diacylglycerol acyltransferase (16:0), encoded by NESG_01442-t26_1-p1.
- 1,2-Diacyl-sn-glycerol (1-(9Z)-octadecenoyl,2-(11Z)-octadecenoyl, 18:1(9Z)/18:1(11Z)) + 1-(11Z)-octadecenoyl,2-hexadecanoyl-sn-glycerol 3-phosphate → 1-octadec-11-enoyl-sn-glycerol 3-phosphate + Triacylglycerol (18:1(9Z)/18:1(11Z)/16:0) in the cytosol. Phospholipid: diacylglycerol acyltransferase (16:0), encoded by NESG_01442-t26_1-p1.
- 1,2-Diacyl-sn-glycerol (1-hexadecanoyl,2-(11Z)-octadecenoyl, 16:0/18:1(11Z)) + 1-(11Z)-octadecenoyl,2-hexadecanoyl-sn-glycerol 3-phosphate → 1-octadec-11-enoyl-sn-glycerol 3-phosphate + Triacylglycerol (16:0/18:1(11Z)/16:0) in the cytosol. Phospholipid: diacylglycerol acyltransferase (16:0), encoded by NESG_01442-t26_1-p1.
- 1,2-Diacyl-sn-glycerol (1,2-di-(11Z)-octadecenoyl, 18:1(11Z)/18:1(11Z)) + 1-(11Z)-octadecenoyl,2-hexadecanoyl-sn-glycerol 3-phosphate → 1-octadec-11-enoyl-sn-glycerol 3-phosphate + Triacylglycerol (18:1(11Z)/18:1(11Z)/16:0) in the cytosol. Phospholipid: diacylglycerol acyltransferase (16:0), encoded by NESG_01442-t26_1-p1.
- 1,2-Diacyl-sn-glycerol (1,2-di-(9Z)-octadecenoyl, 18:1(9Z)/18:1(9Z)) + 1-(11Z)-octadecenoyl,2-hexadecanoyl-sn-glycerol 3-phosphate → 1-octadec-11-enoyl-sn-glycerol 3-phosphate + Triacylglycerol (18:1(9Z)/18:1(9Z)/16:0) in the cytosol. Phospholipid: diacylglycerol acyltransferase (16:0), encoded by NESG_01442-t26_1-p1.
- 1,2-Diacyl-sn-glycerol (1-octadecanoyl,2-(9Z)-octadecenoyl, 18:0/18:1(9Z)) + 1-(11Z)-octadecenoyl,2-hexadecanoyl-sn-glycerol 3-phosphate → 1-octadec-11-enoyl-sn-glycerol 3-phosphate + Triacylglycerol (18:0/18:1(9Z)/16:0) in the cytosol. Phospholipid: diacylglycerol acyltransferase (16:0), encoded by NESG_01442-t26_1-p1.
- 1,2-Diacyl-sn-glycerol (1-hexadecanoyl,2-(9Z)-octadecenoyl, 16:0/18:1(9Z)) + 1-(11Z)-octadecenoyl,2-(11Z)-octadecenoyl-sn-glycerol 3-phosphate → 1-octadec-11-enoyl-sn-glycerol 3-phosphate + Triacylglycerol (16:0/18:1(9Z)/18:1(11Z)) in the cytosol. Phospholipid: diacylglycerol acyltransferase (18:1(11Z)), encoded by NESG_01442-t26_1-p1.
- 1,2-Diacyl-sn-glycerol (1,2-di-(11Z)-octadecenoyl, 18:1(11Z)/18:1(11Z)) + 1-(11Z)-octadecenoyl,2-(11Z)-octadecenoyl-sn-glycerol 3-phosphate → 1-octadec-11-enoyl-sn-glycerol 3-phosphate + Triacylglycerol (18:1(11Z)/18:1(11Z)/18:1(11Z)) in the cytosol. Phospholipid: diacylglycerol acyltransferase (18:1(11Z)), encoded by NESG_01442-t26_1-p1.
- 1,2-Diacyl-sn-glycerol (1-hexadecanoyl,2-(11Z)-octadecenoyl, 16:0/18:1(11Z)) + 1-(11Z)-octadecenoyl,2-(11Z)-octadecenoyl-sn-glycerol 3-phosphate → 1-octadec-11-enoyl-sn-glycerol 3-phosphate + Triacylglycerol (16:0/18:1(11Z)/18:1(11Z)) in the cytosol. Phospholipid: diacylglycerol acyltransferase (18:1(11Z)), encoded by NESG_01442-t26_1-p1.
- 1,2-Diacyl-sn-glycerol (1-(11Z)-octadecenoyl,2-(9Z)-octadecenoyl, 18:1(11Z)/18:1(9Z)) + 1-(11Z)-octadecenoyl,2-(11Z)-octadecenoyl-sn-glycerol 3-phosphate → 1-octadec-11-enoyl-sn-glycerol 3-phosphate + Triacylglycerol (18:1(11Z)/18:1(9Z)/18:1(11Z)) in the cytosol. Phospholipid: diacylglycerol acyltransferase (18:1(11Z)), encoded by NESG_01442-t26_1-p1.
- 1,2-Diacyl-sn-glycerol (1-octadecanoyl,2-(9Z)-octadecenoyl, 18:0/18:1(9Z)) + 1-(11Z)-octadecenoyl,2-(11Z)-octadecenoyl-sn-glycerol 3-phosphate → 1-octadec-11-enoyl-sn-glycerol 3-phosphate + Triacylglycerol (18:0/18:1(9Z)/18:1(11Z)) in the cytosol. Phospholipid: diacylglycerol acyltransferase (18:1(11Z)), encoded by NESG_01442-t26_1-p1.
- 1,2-Diacyl-sn-glycerol (1-(9Z)-octadecenoyl,2-(11Z)-octadecenoyl, 18:1(9Z)/18:1(11Z)) + 1-(11Z)-octadecenoyl,2-(11Z)-octadecenoyl-sn-glycerol 3-phosphate → 1-octadec-11-enoyl-sn-glycerol 3-phosphate + Triacylglycerol (18:1(9Z)/18:1(11Z)/18:1(11Z)) in the cytosol. Phospholipid: diacylglycerol acyltransferase (18:1(11Z)), encoded by NESG_01442-t26_1-p1.
- 1-octadec-9-enoyl-sn-glycerol 3-phosphate + (11Z)-octadecenoyl-coa → CoA + 1-(9Z)-octadecenoyl,2-(11Z)-octadecenoyl-sn-glycerol 3-phosphate in the cytosol. 1-octadec-9-enoyl-sn-glycerol 3-phosphateO-acyltransferase ((11Z)-C18:1) (CoA substrate), encoded by NESG_00868-t26_1-p1.
- 1,2-Diacyl-sn-glycerol (1,2-di-(9Z)-octadecenoyl, 18:1(9Z)/18:1(9Z)) + 1-(9Z)-octadecenoyl,2-(11Z)-octadecenoyl-sn-glycerol 3-phosphate → 1-octadec-9-enoyl-sn-glycerol 3-phosphate + Triacylglycerol (18:1(9Z)/18:1(9Z)/18:1(11Z)) in the cytosol. Phospholipid: diacylglycerol acyltransferase (18:1(11Z)), encoded by NESG_01442-t26_1-p1.
- 1-octadec-9-enoyl-sn-glycerol 3-phosphate + Palmitoyl-CoA (n-C16:0CoA) → CoA + 1-(9Z)-octadecenoyl,2-hexadecanoyl-sn-glycerol 3-phosphate in the cytosol. 1-octadec-9-enoyl-sn-glycerol 3-phosphateO-acyltransferase (n-C16:0) (CoA substrate), encoded by NESG_00868-t26_1-p1.
- 1,2-Diacyl-sn-glycerol (1-(11Z)-octadecenoyl,2-(9Z)-octadecenoyl, 18:1(11Z)/18:1(9Z)) + 1-(9Z)-octadecenoyl,2-hexadecanoyl-sn-glycerol 3-phosphate → 1-octadec-9-enoyl-sn-glycerol 3-phosphate + Triacylglycerol (18:1(11Z)/18:1(9Z)/16:0) in the cytosol. Phospholipid: diacylglycerol acyltransferase (16:0), encoded by NESG_01442-t26_1-p1.
- 1-octadec-9-enoyl-sn-glycerol 3-phosphate + (9Z)-octadecenoyl-coa → CoA + 1,2-di-(9Z)-octadecenoyl-sn-glycerol 3-phosphate in the cytosol. 1-octadec-9-enoyl-sn-glycerol 3-phosphateO-acyltransferase ((9Z)-C18:1) (CoA substrate), encoded by NESG_00868-t26_1-p1.
- 1,2-Diacyl-sn-glycerol (1-hexadecanoyl,2-(11Z)-octadecenoyl, 16:0/18:1(11Z)) + 1,2-di-(9Z)-octadecenoyl-sn-glycerol 3-phosphate → 1-octadec-9-enoyl-sn-glycerol 3-phosphate + Triacylglycerol (16:0/18:1(11Z)/18:1(9Z)) in the cytosol. Phospholipid: diacylglycerol acyltransferase (18:1(9Z)), encoded by NESG_01442-t26_1-p1.
- 1,2-Diacyl-sn-glycerol (1-hexadecanoyl,2-(9Z)-octadecenoyl, 16:0/18:1(9Z)) + 1,2-di-(9Z)-octadecenoyl-sn-glycerol 3-phosphate → 1-octadec-9-enoyl-sn-glycerol 3-phosphate + Triacylglycerol (16:0/18:1(9Z)/18:1(9Z)) in the cytosol. Phospholipid: diacylglycerol acyltransferase (18:1(9Z)), encoded by NESG_01442-t26_1-p1.
- 1,2-Diacyl-sn-glycerol (1-(9Z)-octadecenoyl,2-(11Z)-octadecenoyl, 18:1(9Z)/18:1(11Z)) + 1,2-di-(9Z)-octadecenoyl-sn-glycerol 3-phosphate → 1-octadec-9-enoyl-sn-glycerol 3-phosphate + Triacylglycerol (18:1(9Z)/18:1(11Z)/18:1(9Z)) in the cytosol. Phospholipid: diacylglycerol acyltransferase (18:1(9Z)), encoded by NESG_01442-t26_1-p1.
- 1,2-Diacyl-sn-glycerol (1,2-di-(11Z)-octadecenoyl, 18:1(11Z)/18:1(11Z)) + 1,2-di-(9Z)-octadecenoyl-sn-glycerol 3-phosphate → 1-octadec-9-enoyl-sn-glycerol 3-phosphate + Triacylglycerol (18:1(11Z)/18:1(11Z)/18:1(9Z)) in the cytosol. Phospholipid: diacylglycerol acyltransferase (18:1(9Z)), encoded by NESG_01442-t26_1-p1.
- 1,2-Diacyl-sn-glycerol (1-(11Z)-octadecenoyl,2-(9Z)-octadecenoyl, 18:1(11Z)/18:1(9Z)) + 1,2-di-(9Z)-octadecenoyl-sn-glycerol 3-phosphate → 1-octadec-9-enoyl-sn-glycerol 3-phosphate + Triacylglycerol (18:1(11Z)/18:1(9Z)/18:1(9Z)) in the cytosol. Phospholipid: diacylglycerol acyltransferase (18:1(9Z)), encoded by NESG_01442-t26_1-p1.
- 1,2-Diacyl-sn-glycerol (1,2-di-(9Z)-octadecenoyl, 18:1(9Z)/18:1(9Z)) + 1,2-di-(9Z)-octadecenoyl-sn-glycerol 3-phosphate → 1-octadec-9-enoyl-sn-glycerol 3-phosphate + Triacylglycerol (18:1(9Z)/18:1(9Z)/18:1(9Z)) in the cytosol. Phospholipid: diacylglycerol acyltransferase (18:1(9Z)), encoded by NESG_01442-t26_1-p1.
- 1,2-Diacyl-sn-glycerol (1-octadecanoyl,2-(9Z)-octadecenoyl, 18:0/18:1(9Z)) + 1,2-di-(9Z)-octadecenoyl-sn-glycerol 3-phosphate → 1-octadec-9-enoyl-sn-glycerol 3-phosphate + Triacylglycerol (18:0/18:1(9Z)/18:1(9Z)) in the cytosol. Phospholipid: diacylglycerol acyltransferase (18:1(9Z)), encoded by NESG_01442-t26_1-p1.
- 1,2-Diacyl-sn-glycerol (1-hexadecanoyl,2-(11Z)-octadecenoyl, 16:0/18:1(11Z)) + 1-(9Z)-octadecenoyl,2-hexadecanoyl-sn-glycerol 3-phosphate → 1-octadec-9-enoyl-sn-glycerol 3-phosphate + Triacylglycerol (16:0/18:1(11Z)/16:0) in the cytosol. Phospholipid: diacylglycerol acyltransferase (16:0), encoded by NESG_01442-t26_1-p1.
- 1,2-Diacyl-sn-glycerol (1-(9Z)-octadecenoyl,2-(11Z)-octadecenoyl, 18:1(9Z)/18:1(11Z)) + 1-(9Z)-octadecenoyl,2-hexadecanoyl-sn-glycerol 3-phosphate → 1-octadec-9-enoyl-sn-glycerol 3-phosphate + Triacylglycerol (18:1(9Z)/18:1(11Z)/16:0) in the cytosol. Phospholipid: diacylglycerol acyltransferase (16:0), encoded by NESG_01442-t26_1-p1.
- 1,2-Diacyl-sn-glycerol (1-hexadecanoyl,2-(9Z)-octadecenoyl, 16:0/18:1(9Z)) + 1-(9Z)-octadecenoyl,2-hexadecanoyl-sn-glycerol 3-phosphate → 1-octadec-9-enoyl-sn-glycerol 3-phosphate + Triacylglycerol (16:0/18:1(9Z)/16:0) in the cytosol. Phospholipid: diacylglycerol acyltransferase (16:0), encoded by NESG_01442-t26_1-p1.
- 1,2-Diacyl-sn-glycerol (1-octadecanoyl,2-(9Z)-octadecenoyl, 18:0/18:1(9Z)) + 1-(9Z)-octadecenoyl,2-hexadecanoyl-sn-glycerol 3-phosphate → 1-octadec-9-enoyl-sn-glycerol 3-phosphate + Triacylglycerol (18:0/18:1(9Z)/16:0) in the cytosol. Phospholipid: diacylglycerol acyltransferase (16:0), encoded by NESG_01442-t26_1-p1.
- 1,2-Diacyl-sn-glycerol (1,2-di-(11Z)-octadecenoyl, 18:1(11Z)/18:1(11Z)) + 1-(9Z)-octadecenoyl,2-hexadecanoyl-sn-glycerol 3-phosphate → 1-octadec-9-enoyl-sn-glycerol 3-phosphate + Triacylglycerol (18:1(11Z)/18:1(11Z)/16:0) in the cytosol. Phospholipid: diacylglycerol acyltransferase (16:0), encoded by NESG_01442-t26_1-p1.
- 1,2-Diacyl-sn-glycerol (1,2-di-(9Z)-octadecenoyl, 18:1(9Z)/18:1(9Z)) + 1-(9Z)-octadecenoyl,2-hexadecanoyl-sn-glycerol 3-phosphate → 1-octadec-9-enoyl-sn-glycerol 3-phosphate + Triacylglycerol (18:1(9Z)/18:1(9Z)/16:0) in the cytosol. Phospholipid: diacylglycerol acyltransferase (16:0), encoded by NESG_01442-t26_1-p1.
- 1,2-Diacyl-sn-glycerol (1-hexadecanoyl,2-(9Z)-octadecenoyl, 16:0/18:1(9Z)) + 1-(9Z)-octadecenoyl,2-(11Z)-octadecenoyl-sn-glycerol 3-phosphate → 1-octadec-9-enoyl-sn-glycerol 3-phosphate + Triacylglycerol (16:0/18:1(9Z)/18:1(11Z)) in the cytosol. Phospholipid: diacylglycerol acyltransferase (18:1(11Z)), encoded by NESG_01442-t26_1-p1.
- 1,2-Diacyl-sn-glycerol (1-(11Z)-octadecenoyl,2-(9Z)-octadecenoyl, 18:1(11Z)/18:1(9Z)) + 1-(9Z)-octadecenoyl,2-(11Z)-octadecenoyl-sn-glycerol 3-phosphate → 1-octadec-9-enoyl-sn-glycerol 3-phosphate + Triacylglycerol (18:1(11Z)/18:1(9Z)/18:1(11Z)) in the cytosol. Phospholipid: diacylglycerol acyltransferase (18:1(11Z)), encoded by NESG_01442-t26_1-p1.
- 1,2-Diacyl-sn-glycerol (1-(9Z)-octadecenoyl,2-(11Z)-octadecenoyl, 18:1(9Z)/18:1(11Z)) + 1-(9Z)-octadecenoyl,2-(11Z)-octadecenoyl-sn-glycerol 3-phosphate → 1-octadec-9-enoyl-sn-glycerol 3-phosphate + Triacylglycerol (18:1(9Z)/18:1(11Z)/18:1(11Z)) in the cytosol. Phospholipid: diacylglycerol acyltransferase (18:1(11Z)), encoded by NESG_01442-t26_1-p1.
- 1,2-Diacyl-sn-glycerol (1-hexadecanoyl,2-(11Z)-octadecenoyl, 16:0/18:1(11Z)) + 1-(9Z)-octadecenoyl,2-(11Z)-octadecenoyl-sn-glycerol 3-phosphate → 1-octadec-9-enoyl-sn-glycerol 3-phosphate + Triacylglycerol (16:0/18:1(11Z)/18:1(11Z)) in the cytosol. Phospholipid: diacylglycerol acyltransferase (18:1(11Z)), encoded by NESG_01442-t26_1-p1.
- 1,2-Diacyl-sn-glycerol (1-octadecanoyl,2-(9Z)-octadecenoyl, 18:0/18:1(9Z)) + 1-(9Z)-octadecenoyl,2-(11Z)-octadecenoyl-sn-glycerol 3-phosphate → 1-octadec-9-enoyl-sn-glycerol 3-phosphate + Triacylglycerol (18:0/18:1(9Z)/18:1(11Z)) in the cytosol. Phospholipid: diacylglycerol acyltransferase (18:1(11Z)), encoded by NESG_01442-t26_1-p1.
- 1,2-Diacyl-sn-glycerol (1,2-di-(11Z)-octadecenoyl, 18:1(11Z)/18:1(11Z)) + 1-(9Z)-octadecenoyl,2-(11Z)-octadecenoyl-sn-glycerol 3-phosphate → 1-octadec-9-enoyl-sn-glycerol 3-phosphate + Triacylglycerol (18:1(11Z)/18:1(11Z)/18:1(11Z)) in the cytosol. Phospholipid: diacylglycerol acyltransferase (18:1(11Z)), encoded by NESG_01442-t26_1-p1.
- Glycerol 3-phosphate + (11Z)-octadecenoyl-coa → 1-octadec-11-enoyl-sn-glycerol 3-phosphate + CoA in the cytosol. Glycerol-3-phosphate: acyl-coa acyltransferase (18:1(11Z)), encoded by NESG_01126-t26_1-p1.
- 1-hexadecanoyl-sn-glycerol 3-phosphate + (11Z)-octadecenoyl-coa → CoA + 1-hexadecanoyl,2-(11Z)-octadecenoyl-sn-glycerol 3-phosphate in the cytosol. 1-hexadecanoyl-sn-glycerol 3-phosphate O-acyltransferase ((11Z)-C18:1) (CoA substrate), encoded by NESG_00868-t26_1-p1.
- 1,2-Diacyl-sn-glycerol (1-hexadecanoyl,2-(9Z)-octadecenoyl, 16:0/18:1(9Z)) + 1-hexadecanoyl,2-(11Z)-octadecenoyl-sn-glycerol 3-phosphate → 1-hexadecanoyl-sn-glycerol 3-phosphate + Triacylglycerol (16:0/18:1(9Z)/18:1(11Z)) in the cytosol. Phospholipid: diacylglycerol acyltransferase (18:1(11Z)), encoded by NESG_01442-t26_1-p1.
- 1-hexadecanoyl-sn-glycerol 3-phosphate + (9Z)-octadecenoyl-coa → CoA + 1-hexadecanoyl,2-(9Z)-octadecenoyl-sn-glycerol 3-phosphate in the cytosol. 1-hexadecanoyl-sn-glycerol 3-phosphate O-acyltransferase ((9Z)-C18:1) (CoA substrate), encoded by NESG_00868-t26_1-p1.
- 1,2-Diacyl-sn-glycerol (1-(9Z)-octadecenoyl,2-(11Z)-octadecenoyl, 18:1(9Z)/18:1(11Z)) + 1-hexadecanoyl,2-(9Z)-octadecenoyl-sn-glycerol 3-phosphate → 1-hexadecanoyl-sn-glycerol 3-phosphate + Triacylglycerol (18:1(9Z)/18:1(11Z)/18:1(9Z)) in the cytosol. Phospholipid: diacylglycerol acyltransferase (18:1(9Z)), encoded by NESG_01442-t26_1-p1.
- 1,2-Diacyl-sn-glycerol (1-(11Z)-octadecenoyl,2-(9Z)-octadecenoyl, 18:1(11Z)/18:1(9Z)) + 1-hexadecanoyl,2-(9Z)-octadecenoyl-sn-glycerol 3-phosphate → 1-hexadecanoyl-sn-glycerol 3-phosphate + Triacylglycerol (18:1(11Z)/18:1(9Z)/18:1(9Z)) in the cytosol. Phospholipid: diacylglycerol acyltransferase (18:1(9Z)), encoded by NESG_01442-t26_1-p1.
- 1,2-Diacyl-sn-glycerol (1,2-di-(9Z)-octadecenoyl, 18:1(9Z)/18:1(9Z)) + 1-hexadecanoyl,2-(9Z)-octadecenoyl-sn-glycerol 3-phosphate → 1-hexadecanoyl-sn-glycerol 3-phosphate + Triacylglycerol (18:1(9Z)/18:1(9Z)/18:1(9Z)) in the cytosol. Phospholipid: diacylglycerol acyltransferase (18:1(9Z)), encoded by NESG_01442-t26_1-p1.
- 1,2-Diacyl-sn-glycerol (1-hexadecanoyl,2-(11Z)-octadecenoyl, 16:0/18:1(11Z)) + 1-hexadecanoyl,2-(9Z)-octadecenoyl-sn-glycerol 3-phosphate → 1-hexadecanoyl-sn-glycerol 3-phosphate + Triacylglycerol (16:0/18:1(11Z)/18:1(9Z)) in the cytosol. Phospholipid: diacylglycerol acyltransferase (18:1(9Z)), encoded by NESG_01442-t26_1-p1.
- 1,2-Diacyl-sn-glycerol (1-hexadecanoyl,2-(9Z)-octadecenoyl, 16:0/18:1(9Z)) + 1-hexadecanoyl,2-(9Z)-octadecenoyl-sn-glycerol 3-phosphate → 1-hexadecanoyl-sn-glycerol 3-phosphate + Triacylglycerol (16:0/18:1(9Z)/18:1(9Z)) in the cytosol. Phospholipid: diacylglycerol acyltransferase (18:1(9Z)), encoded by NESG_01442-t26_1-p1.
- 1,2-Diacyl-sn-glycerol (1-octadecanoyl,2-(9Z)-octadecenoyl, 18:0/18:1(9Z)) + 1-hexadecanoyl,2-(9Z)-octadecenoyl-sn-glycerol 3-phosphate → 1-hexadecanoyl-sn-glycerol 3-phosphate + Triacylglycerol (18:0/18:1(9Z)/18:1(9Z)) in the cytosol. Phospholipid: diacylglycerol acyltransferase (18:1(9Z)), encoded by NESG_01442-t26_1-p1.
- 1,2-Diacyl-sn-glycerol (1,2-di-(11Z)-octadecenoyl, 18:1(11Z)/18:1(11Z)) + 1-hexadecanoyl,2-(9Z)-octadecenoyl-sn-glycerol 3-phosphate → 1-hexadecanoyl-sn-glycerol 3-phosphate + Triacylglycerol (18:1(11Z)/18:1(11Z)/18:1(9Z)) in the cytosol. Phospholipid: diacylglycerol acyltransferase (18:1(9Z)), encoded by NESG_01442-t26_1-p1.
- 1,2-Diacyl-sn-glycerol (1-(11Z)-octadecenoyl,2-(9Z)-octadecenoyl, 18:1(11Z)/18:1(9Z)) + 1-hexadecanoyl,2-(11Z)-octadecenoyl-sn-glycerol 3-phosphate → 1-hexadecanoyl-sn-glycerol 3-phosphate + Triacylglycerol (18:1(11Z)/18:1(9Z)/18:1(11Z)) in the cytosol. Phospholipid: diacylglycerol acyltransferase (18:1(11Z)), encoded by NESG_01442-t26_1-p1.
- 1,2-Diacyl-sn-glycerol (1,2-di-(9Z)-octadecenoyl, 18:1(9Z)/18:1(9Z)) + 1-hexadecanoyl,2-(11Z)-octadecenoyl-sn-glycerol 3-phosphate → 1-hexadecanoyl-sn-glycerol 3-phosphate + Triacylglycerol (18:1(9Z)/18:1(9Z)/18:1(11Z)) in the cytosol. Phospholipid: diacylglycerol acyltransferase (18:1(11Z)), encoded by NESG_01442-t26_1-p1.
- 1,2-Diacyl-sn-glycerol (1-octadecanoyl,2-(9Z)-octadecenoyl, 18:0/18:1(9Z)) + 1-hexadecanoyl,2-(11Z)-octadecenoyl-sn-glycerol 3-phosphate → 1-hexadecanoyl-sn-glycerol 3-phosphate + Triacylglycerol (18:0/18:1(9Z)/18:1(11Z)) in the cytosol. Phospholipid: diacylglycerol acyltransferase (18:1(11Z)), encoded by NESG_01442-t26_1-p1.
- 1,2-Diacyl-sn-glycerol (1-hexadecanoyl,2-(11Z)-octadecenoyl, 16:0/18:1(11Z)) + 1-hexadecanoyl,2-(11Z)-octadecenoyl-sn-glycerol 3-phosphate → 1-hexadecanoyl-sn-glycerol 3-phosphate + Triacylglycerol (16:0/18:1(11Z)/18:1(11Z)) in the cytosol. Phospholipid: diacylglycerol acyltransferase (18:1(11Z)), encoded by NESG_01442-t26_1-p1.
- 1,2-Diacyl-sn-glycerol (1-(9Z)-octadecenoyl,2-(11Z)-octadecenoyl, 18:1(9Z)/18:1(11Z)) + 1-hexadecanoyl,2-(11Z)-octadecenoyl-sn-glycerol 3-phosphate → 1-hexadecanoyl-sn-glycerol 3-phosphate + Triacylglycerol (18:1(9Z)/18:1(11Z)/18:1(11Z)) in the cytosol. Phospholipid: diacylglycerol acyltransferase (18:1(11Z)), encoded by NESG_01442-t26_1-p1.
- 1,2-Diacyl-sn-glycerol (1,2-di-(11Z)-octadecenoyl, 18:1(11Z)/18:1(11Z)) + 1-hexadecanoyl,2-(11Z)-octadecenoyl-sn-glycerol 3-phosphate → 1-hexadecanoyl-sn-glycerol 3-phosphate + Triacylglycerol (18:1(11Z)/18:1(11Z)/18:1(11Z)) in the cytosol. Phospholipid: diacylglycerol acyltransferase (18:1(11Z)), encoded by NESG_01442-t26_1-p1.
- Glycerol 3-phosphate + Palmitoyl-CoA (n-C16:0CoA) → 1-hexadecanoyl-sn-glycerol 3-phosphate + CoA in the cytosol. Glycerol-3-phosphate: acyl-coa acyltransferase (16:0) (EC 2.3.1.15), encoded by NESG_01126-t26_1-p1.
- 1 2 Diacylglycerol yeast specific + Phosphatidylcholine yeast specific → 1 Acyl sn glycerol 3 phosphocholine yeast specific + Triglyceride yeast specific in the cytosol. Phosphatidylcholine diacylglycerol acyltransferase, encoded by NESG_01442-t26_1-p1.
- ATP + CoA + Octadecenoate (18:1(9Z)) → AMP + (9Z)-octadecenoyl-coa + Diphosphate in the cytosol. Long-chain acyl-CoA synthetase (18:1(9Z)), encoded by NESG_01649-t26_1-p1.
- Glycerol 3-phosphate + (9Z)-octadecenoyl-coa → 1-octadec-9-enoyl-sn-glycerol 3-phosphate + CoA in the cytosol. Glycerol-3-phosphate: acyl-coa acyltransferase (18:1(9Z)), encoded by NESG_01126-t26_1-p1.
- 1-octadecanoyl-sn-glycerol 3-phosphate + (9Z)-octadecenoyl-coa → CoA + 1-octadecanoyl,2-(9Z)-octadecenoyl-sn-glycerol 3-phosphate in the cytosol. 1-octadecanoyl-sn-glycerol 3-phosphate O-acyltransferase ((9Z)-C18:1) (CoA substrate), encoded by NESG_00868-t26_1-p1.
- 1,2-Diacyl-sn-glycerol (1-hexadecanoyl,2-(11Z)-octadecenoyl, 16:0/18:1(11Z)) + 1-octadecanoyl,2-(9Z)-octadecenoyl-sn-glycerol 3-phosphate → 1-octadecanoyl-sn-glycerol 3-phosphate + Triacylglycerol (16:0/18:1(11Z)/18:1(9Z)) in the cytosol. Phospholipid: diacylglycerol acyltransferase (18:1(9Z)), encoded by NESG_01442-t26_1-p1.
- 1,2-Diacyl-sn-glycerol (1-(9Z)-octadecenoyl,2-(11Z)-octadecenoyl, 18:1(9Z)/18:1(11Z)) + 1-octadecanoyl,2-(9Z)-octadecenoyl-sn-glycerol 3-phosphate → 1-octadecanoyl-sn-glycerol 3-phosphate + Triacylglycerol (18:1(9Z)/18:1(11Z)/18:1(9Z)) in the cytosol. Phospholipid: diacylglycerol acyltransferase (18:1(9Z)), encoded by NESG_01442-t26_1-p1.
- 1,2-Diacyl-sn-glycerol (1,2-di-(9Z)-octadecenoyl, 18:1(9Z)/18:1(9Z)) + 1-octadecanoyl,2-(9Z)-octadecenoyl-sn-glycerol 3-phosphate → 1-octadecanoyl-sn-glycerol 3-phosphate + Triacylglycerol (18:1(9Z)/18:1(9Z)/18:1(9Z)) in the cytosol. Phospholipid: diacylglycerol acyltransferase (18:1(9Z)), encoded by NESG_01442-t26_1-p1.
- 1,2-Diacyl-sn-glycerol (1-octadecanoyl,2-(9Z)-octadecenoyl, 18:0/18:1(9Z)) + 1-octadecanoyl,2-(9Z)-octadecenoyl-sn-glycerol 3-phosphate → 1-octadecanoyl-sn-glycerol 3-phosphate + Triacylglycerol (18:0/18:1(9Z)/18:1(9Z)) in the cytosol. Phospholipid: diacylglycerol acyltransferase (18:1(9Z)), encoded by NESG_01442-t26_1-p1.
- 1,2-Diacyl-sn-glycerol (1-hexadecanoyl,2-(9Z)-octadecenoyl, 16:0/18:1(9Z)) + 1-octadecanoyl,2-(9Z)-octadecenoyl-sn-glycerol 3-phosphate → 1-octadecanoyl-sn-glycerol 3-phosphate + Triacylglycerol (16:0/18:1(9Z)/18:1(9Z)) in the cytosol. Phospholipid: diacylglycerol acyltransferase (18:1(9Z)), encoded by NESG_01442-t26_1-p1.
- 1,2-Diacyl-sn-glycerol (1,2-di-(11Z)-octadecenoyl, 18:1(11Z)/18:1(11Z)) + 1-octadecanoyl,2-(9Z)-octadecenoyl-sn-glycerol 3-phosphate → 1-octadecanoyl-sn-glycerol 3-phosphate + Triacylglycerol (18:1(11Z)/18:1(11Z)/18:1(9Z)) in the cytosol. Phospholipid: diacylglycerol acyltransferase (18:1(9Z)), encoded by NESG_01442-t26_1-p1.
- 1,2-Diacyl-sn-glycerol (1-(11Z)-octadecenoyl,2-(9Z)-octadecenoyl, 18:1(11Z)/18:1(9Z)) + 1-octadecanoyl,2-(9Z)-octadecenoyl-sn-glycerol 3-phosphate → 1-octadecanoyl-sn-glycerol 3-phosphate + Triacylglycerol (18:1(11Z)/18:1(9Z)/18:1(9Z)) in the cytosol. Phospholipid: diacylglycerol acyltransferase (18:1(9Z)), encoded by NESG_01442-t26_1-p1.
- ATP + CoA + Octadecanoate (n-C18:0) → AMP + Octadecanoyl-coa + Diphosphate in the cytosol. Long-chain acyl-CoA synthetase (18:0), encoded by NESG_01649-t26_1-p1.
- Glycerol 3-phosphate + Octadecanoyl-coa → 1-octadecanoyl-sn-glycerol 3-phosphate + CoA in the cytosol. Glycerol-3-phosphate: acyl-coa acyltransferase (18:0), encoded by NESG_01126-t26_1-p1.

Genes: NESG_00071-t26_1-p1, NESG_00868-t26_1-p1, NESG_01649-t26_1-p1, NESG_01126-t26_1-p1, NESG_01442-t26_1-p1

Subsystem: Glycerolipid metabolism